oleandomycin activation/inactivation in an organism or community that the file does not name
Subsystem of BV (cumbof/muODE), a genome-scale metabolic model of an organism or community that the file does not name. It holds 3 reactions and 7 genes.

1. ATP phosphohydrolase (protein-secreting) (rxn00062_c0), EC 7.1.2.2
   H2O + ATP → H+ + Phosphate + ADP  (cytosol)
   Genes: CP000139_1_3032 or CP000139_1_3594 or CP000139_1_3585 or CP000139_1_4211 or CP000139_1_547

2. xenobiotic-transporting ATPase (rxn05641_c0), EC 7.6.2.2
   H2O [cytosol] + ATP [cytosol] + Puromycin [cytosol] → H+ [cytosol] + Phosphate [cytosol] + ADP [cytosol] + Puromycin [extracellular space]
   Genes: CP000139_1_1084 or CP000139_1_300

3. Clavulanate-exporting ATPase (rxn18865_c0), EC 7.6.2.2
   H2O [cytosol] + ATP [cytosol] + Clavulanate [cytosol] → H+ [cytosol] + Phosphate [cytosol] + ADP [cytosol] + Clavulanate [extracellular space]
   Genes: CP000139_1_1084 or CP000139_1_300